Biosynthesis of unsaturated fatty acids in Salmonella typhimurium (strain ATCC 68169 / UK-1)
Subsystem of Path2Models BMID000000140576, a genome-scale metabolic model of Salmonella typhimurium (strain ATCC 68169 / UK-1). It holds 10 reactions and 14 genes.
The model assigns no subsystems; reactions are grouped by the KEGG pathway of their KEGG reaction, so a group may be only a fragment of its pathway. Arrows are two-way because the pipeline did not curate directions.

- H(+) + NADH(2-) + (2E)-Octadecenoyl-[acp] <=> Octadecanoyl-[acyl-carrier protein] + NAD(+) in the intracellular. R07765 (EC 1.3.1.93), encoded by STMUK_1670.
- H2O + (2E)-Octadecenoyl-[acp] <=> 3-Hydroxyoctadecanoyl-[acp] in the intracellular. R07764 (EC 4.2.1.134), encoded by STMUK_0229.
- H(+) + 3-Oxostearoyl-[acp] + NADPH <=> 3-Hydroxyoctadecanoyl-[acp] + NADP(+) in the intracellular. R07763 (EC 1.1.1.100), encoded by STMUK_1163.
- H(+) + 3-oxooctadecanoyl-CoA(4-) + NADPH <=> 3-hydroxyoctadecanoyl-CoA(4-) + NADP(+) in the intracellular. R07759 (EC 1.1.1.-, 1.1.1.211, 1.1.1.330), encoded by STMUK_1163.
- CO(2) + 3-Oxostearoyl-[acp] + holo-[acyl-carrier protein] <=> carboxyacetyl-[acyl-carrier protein] + palmitoyl-[acyl-carrier protein] in the intracellular. R07762 (EC 2.3.1.179, 2.3.1.199, 2.3.1.41), encoded by STMUK_1165 or STMUK_2408.
- H2O + (2E,6Z,9Z,12Z,15Z,18Z)-Tetracosahexa-2,6,9,12,15,18-enoyl-CoA <=> (6Z,9Z,12Z,15Z,18Z)-3-Hydroxytetracosapenta-6,9,12,15,18-enoyl-CoA in the intracellular. R07951 (EC 4.2.1.-), encoded by STMUK_2418 or STMUK_3967.
- H2O + palmitoyl-CoA <=> H(+) + palmitate + CoA in the intracellular. Palmitoyl-CoA hydrolase (EC 3.1.2.2, 3.1.2.22), encoded by STMUK_1708 or STMUK_0472 or STMUK_0513 or STMUK_1791 or MetaCyc_GH9O_671_MONOMER or MetaCyc_GH9O_1506_MONOMER or MetaCyc_GH9O_2778_MONOMER.
- H2O + stearoyl-CoA(4-) <=> H(+) + CoA + stearate in the intracellular. Stearoyl-CoA hydrolase (EC 3.1.2.2, 3.1.2.20), encoded by STMUK_0472 or STMUK_0513.
- H2O + oleoyl-CoA(4-) <=> H(+) + CoA + oleate in the intracellular. Oleoyl-CoA hydrolase (EC 3.1.2.-, 3.1.2.2, 3.1.2.20), encoded by STMUK_0472 or STMUK_0513.
- H2O + (2E,6Z,9Z,12Z,15Z,18Z,21Z)-Tetracosahepta-2,6,9,12,15,18,21-enoyl- CoA <=> (6Z,9Z,12Z,15Z,18Z,21Z)-3-Hydroxytetracosahexa-6,9,12,15,18,21- enoyl-CoA in the intracellular. R07935 (EC 4.2.1.-, 4.2.1.74), encoded by STMUK_2418 or STMUK_3967.

Genes: STMUK_1670, STMUK_0229, STMUK_1165, STMUK_2408, STMUK_1163, STMUK_2418, STMUK_3967, STMUK_1708, STMUK_0472, STMUK_0513, STMUK_1791, MetaCyc_GH9O_671_MONOMER, MetaCyc_GH9O_1506_MONOMER, MetaCyc_GH9O_2778_MONOMER